Pathway: Metabolic pathways - Leptospira interrogans serovar Linhai (part 1 of 6)
KEGG pathway lis01100
Organism: Leptospira interrogans serovar Linhai (Prokaryotes > Bacteria > Spirochaetota > Leptospira)
Projected from a reference pathway through KEGG orthologs, so not all of it need apply to this organism.
Class: Pathway map

## De novo purine biosynthesis, PRPP + glutamine => IMP (module M00048, complete in this genome)
1) 5-Phospho-alpha-D-ribose 1-diphosphate + L-Glutamine <=> 5-Phosphoribosylamine. 5-Phosphoribosylamine + Diphosphate + L-Glutamate <=> L-Glutamine + 5-Phospho-alpha-D-ribose 1-diphosphate + H2O (R01072, EC 2.4.2.14). Catalysed by amidophosphoribosyltransferase: purF (LIL_13359).
2) 5-Phosphoribosylamine <=> 5'-Phosphoribosylglycinamide. ATP + 5-Phosphoribosylamine + Glycine <=> ADP + Orthophosphate + 5'-Phosphoribosylglycinamide (R04144, EC 6.3.4.13). Catalysed by phosphoribosylamine---glycine ligase: purD (LIL_10478).
3) 5'-Phosphoribosylglycinamide <=> 5'-Phosphoribosyl-N-formylglycinamide. 10-Formyltetrahydrofolate + 5'-Phosphoribosylglycinamide <=> Tetrahydrofolate + 5'-Phosphoribosyl-N-formylglycinamide (R04325, EC 2.1.2.2). Catalysed by phosphoribosylglycinamide formyltransferase 1: purN (LIL_11778). Alternatively: Formate + ATP + 5'-Phosphoribosylglycinamide <=> ADP + Orthophosphate + 5'-Phosphoribosyl-N-formylglycinamide (R06974, EC 6.3.1.21). Catalysed by phosphoribosylglycinamide formyltransferase 2: purT (LIL_13517).
4) 5'-Phosphoribosyl-N-formylglycinamide <=> 2-(Formamido)-N1-(5'-phosphoribosyl)acetamidine. ATP + 5'-Phosphoribosyl-N-formylglycinamide + L-Glutamine + H2O <=> ADP + Orthophosphate + 2-(Formamido)-N1-(5'-phosphoribosyl)acetamidine + L-Glutamate (R04463, EC 6.3.5.3). Catalysed by phosphoribosylformylglycinamidine synthase subunit PurS: purS (LIL_10691); phosphoribosylformylglycinamidine synthase subunit PurQ / glutaminase: purL1 (LIL_10692); phosphoribosylformylglycinamidine synthase subunit PurL: purL2 (LIL_11220).
5) 2-(Formamido)-N1-(5'-phosphoribosyl)acetamidine <=> Aminoimidazole ribotide. ATP + 2-(Formamido)-N1-(5'-phosphoribosyl)acetamidine <=> ADP + Orthophosphate + Aminoimidazole ribotide (R04208, EC 6.3.3.1). Catalysed by phosphoribosylformylglycinamidine cyclo-ligase: purM (LIL_12507).
6) Aminoimidazole ribotide <=> 5-Carboxyamino-1-(5-phospho-D-ribosyl)imidazole. ATP + Aminoimidazole ribotide + HCO3- <=> ADP + Orthophosphate + 5-Carboxyamino-1-(5-phospho-D-ribosyl)imidazole (R07404, EC 6.3.4.18). Catalysed by 5-(carboxyamino)imidazole ribonucleotide synthase: purK (LIL_12420).
7) 5-Carboxyamino-1-(5-phospho-D-ribosyl)imidazole <=> 1-(5-Phospho-D-ribosyl)-5-amino-4-imidazolecarboxylate (R07405, EC 5.4.99.18). Catalysed by 5-(carboxyamino)imidazole ribonucleotide mutase: purE (LIL_12419).
8) 1-(5-Phospho-D-ribosyl)-5-amino-4-imidazolecarboxylate <=> 1-(5'-Phosphoribosyl)-5-amino-4-(N-succinocarboxamide)-imidazole. ATP + 1-(5-Phospho-D-ribosyl)-5-amino-4-imidazolecarboxylate + L-Aspartate <=> ADP + Orthophosphate + 1-(5'-Phosphoribosyl)-5-amino-4-(N-succinocarboxamide)-imidazole (R04591, EC 6.3.2.6). Catalysed by phosphoribosylaminoimidazole-succinocarboxamide synthase: purC (LIL_10690).
9) 1-(5'-Phosphoribosyl)-5-amino-4-(N-succinocarboxamide)-imidazole <=> 1-(5'-Phosphoribosyl)-5-amino-4-imidazolecarboxamide. 1-(5'-Phosphoribosyl)-5-amino-4-(N-succinocarboxamide)-imidazole <=> Fumarate + 1-(5'-Phosphoribosyl)-5-amino-4-imidazolecarboxamide (R04559, EC 4.3.2.2). Catalysed by adenylosuccinate lyase: purB (LIL_12615).
10) 1-(5'-Phosphoribosyl)-5-amino-4-imidazolecarboxamide <=> 1-(5'-Phosphoribosyl)-5-formamido-4-imidazolecarboxamide. 10-Formyltetrahydrofolate + 1-(5'-Phosphoribosyl)-5-amino-4-imidazolecarboxamide <=> Tetrahydrofolate + 1-(5'-Phosphoribosyl)-5-formamido-4-imidazolecarboxamide (R04560, EC 2.1.2.3). Catalysed by phosphoribosylaminoimidazolecarboxamide formyltransferase / IMP cyclohydrolase: purH (LIL_11777).
11) 1-(5'-Phosphoribosyl)-5-formamido-4-imidazolecarboxamide <=> IMP. IMP + H2O <=> 1-(5'-Phosphoribosyl)-5-formamido-4-imidazolecarboxamide (R01127, EC 3.5.4.10). Catalysed by phosphoribosylaminoimidazolecarboxamide formyltransferase / IMP cyclohydrolase: purH.

## Citrate cycle (TCA cycle, Krebs cycle) (module M00009, complete in this genome)
1) Acetyl-CoA + Oxaloacetate <=> Citrate. Citrate + CoA <=> Acetyl-CoA + H2O + Oxaloacetate (R00351, EC 2.3.3.1). Catalysed by citrate synthase: gltA1 (LIL_12919), gltA2 (LIL_13020).
2) Citrate <=> Isocitrate. Citrate <=> cis-Aconitate + H2O (R01325, EC 4.2.1.3). Catalysed by aconitate hydratase: acn (LIL_20305). Then: Isocitrate <=> cis-Aconitate + H2O (R01900, EC 4.2.1.3). Catalysed by aconitate hydratase: acn. Alternatively: Citrate <=> Isocitrate (R01324, EC 4.2.1.3). Catalysed by aconitate hydratase: acn.
3) Isocitrate <=> 2-Oxoglutarate. Isocitrate + NADP+ <=> Oxalosuccinate + NADPH + H+ (R01899, EC 1.1.1.42). Catalysed by isocitrate dehydrogenase: icd (LIL_13339), leuB2 (LIL_13430). Then: Oxalosuccinate <=> 2-Oxoglutarate + CO2 (R00268, EC 1.1.1.42). Catalysed by isocitrate dehydrogenase: icd, leuB2. Alternatively: Isocitrate + NADP+ <=> 2-Oxoglutarate + CO2 + NADPH + H+ (R00267, EC 1.1.1.42). Catalysed by isocitrate dehydrogenase: icd, leuB2.
4) 2-Oxoglutarate + Enzyme N6-(lipoyl)lysine => [Dihydrolipoyllysine-residue succinyltransferase] S-succinyldihydrolipoyllysine. 2-Oxoglutarate + Thiamin diphosphate <=> 3-Carboxy-1-hydroxypropyl-ThPP + CO2 (R00621, EC 1.2.4.2). Catalysed by 2-oxoglutarate dehydrogenase E1 component: sucA (LIL_11148). Then: 3-Carboxy-1-hydroxypropyl-ThPP + Enzyme N6-(lipoyl)lysine <=> [Dihydrolipoyllysine-residue succinyltransferase] S-succinyldihydrolipoyllysine + Thiamin diphosphate (R03316, EC 1.2.4.2). Catalysed by 2-oxoglutarate dehydrogenase E1 component: sucA. Alternatively: 2-Oxoglutarate + Enzyme N6-(lipoyl)lysine <=> [Dihydrolipoyllysine-residue succinyltransferase] S-succinyldihydrolipoyllysine + CO2 (R01700, EC 1.2.4.2). Catalysed by 2-oxoglutarate dehydrogenase E1 component: sucA.
5) [Dihydrolipoyllysine-residue succinyltransferase] S-succinyldihydrolipoyllysine => Succinyl-CoA + Enzyme N6-(dihydrolipoyl)lysine. Succinyl-CoA + Enzyme N6-(dihydrolipoyl)lysine <=> CoA + [Dihydrolipoyllysine-residue succinyltransferase] S-succinyldihydrolipoyllysine (R02570, EC 2.3.1.61). Catalysed by 2-oxoglutarate dehydrogenase E2 component (dihydrolipoamide succinyltransferase): aceF1 (LIL_11146).
6) Enzyme N6-(dihydrolipoyl)lysine <=> Enzyme N6-(lipoyl)lysine. Enzyme N6-(dihydrolipoyl)lysine + NAD+ <=> Enzyme N6-(lipoyl)lysine + NADH + H+ (R07618, EC 1.8.1.4). Catalysed by dihydrolipoyl dehydrogenase: lpd1 (LIL_11147), lpd3 (LIL_12470).
7) Succinyl-CoA <=> Succinate. ATP + Succinate + CoA <=> ADP + Orthophosphate + Succinyl-CoA (R00405, EC 6.2.1.5). Catalysed by succinyl-CoA synthetase alpha subunit: sucD (LIL_11041); succinyl-CoA synthetase beta subunit: sucC (LIL_11042).
8) Succinate <=> Fumarate. Quinone + Succinate <=> Hydroquinone + Fumarate (R02164, EC 1.3.5.1). Catalysed by succinate dehydrogenase flavoprotein subunit: sdhA (LIL_12121); succinate dehydrogenase iron-sulfur subunit: LIL_12122; succinate dehydrogenase cytochrome b subunit: LIL_12120.
9) Fumarate <=> (S)-Malate. (S)-Malate <=> Fumarate + H2O (R01082, EC 4.2.1.2). Catalysed by fumarate hydratase, class II: fumC (LIL_10159).
10) (S)-Malate <=> Oxaloacetate. (S)-Malate + NAD+ <=> Oxaloacetate + NADH + H+ (R00342, EC 1.1.1.37). Catalysed by malate dehydrogenase: mdh (LIL_11906).

## Valine/isoleucine biosynthesis, pyruvate => valine / 2-oxobutanoate => isoleucine (module M00019, complete in this genome)
1) Pyruvate <=> (S)-2-Acetolactate. (S)-2-Acetolactate + CO2 <=> 2 Pyruvate (R00226, EC 2.2.1.6). Catalysed by acetolactate synthase I/II/III large subunit: ilvB1 (LIL_11529), ilvB2 (LIL_12854); acetolactate synthase I/III small subunit: ilvH (LIL_11530).
2) (S)-2-Acetolactate <=> 3-Hydroxy-3-methyl-2-oxobutanoic acid (R05071, EC 1.1.1.86). Catalysed by ketol-acid reductoisomerase: ilvC (LIL_13497).
3) 3-Hydroxy-3-methyl-2-oxobutanoic acid => (R)-2,3-Dihydroxy-3-methylbutanoate. (R)-2,3-Dihydroxy-3-methylbutanoate + NADP+ <=> 3-Hydroxy-3-methyl-2-oxobutanoic acid + NADPH + H+ (R04440, EC 1.1.1.86). Catalysed by ketol-acid reductoisomerase: ilvC.
* Alternative to steps 2-3: (S)-2-Acetolactate => (R)-2,3-Dihydroxy-3-methylbutanoate. (R)-2,3-Dihydroxy-3-methylbutanoate + NADP+ <=> (S)-2-Acetolactate + NADPH + H+ (R04439, EC 1.1.1.86). Catalysed by ketol-acid reductoisomerase: ilvC.
4) (R)-2,3-Dihydroxy-3-methylbutanoate <=> 3-Methyl-2-oxobutanoic acid. (R)-2,3-Dihydroxy-3-methylbutanoate <=> 3-Methyl-2-oxobutanoic acid + H2O (R04441, EC 4.2.1.9). Catalysed by dihydroxy-acid dehydratase: ilvD (LIL_12529).
5) 3-Methyl-2-oxobutanoic acid <=> L-Valine. L-Valine + 2-Oxoglutarate <=> 3-Methyl-2-oxobutanoic acid + L-Glutamate (R01214, EC 2.6.1.42). Catalysed by branched-chain amino acid aminotransferase: ilvE (LIL_13599).
6) New starting compound: 2-Oxobutanoate <=> (S)-2-Aceto-2-hydroxybutanoate. Pyruvate + 2-Oxobutanoate <=> (S)-2-Aceto-2-hydroxybutanoate + CO2 (R08648, EC 2.2.1.6). Catalysed by acetolactate synthase I/II/III large subunit: ilvB1, ilvB2; acetolactate synthase I/III small subunit: ilvH.
7) (S)-2-Aceto-2-hydroxybutanoate <=> (R)-3-Hydroxy-3-methyl-2-oxopentanoate (R05069, EC 1.1.1.86). Catalysed by ketol-acid reductoisomerase: ilvC.
8) (R)-3-Hydroxy-3-methyl-2-oxopentanoate => (R)-2,3-Dihydroxy-3-methylpentanoate. (R)-2,3-Dihydroxy-3-methylpentanoate + NADP+ <=> (R)-3-Hydroxy-3-methyl-2-oxopentanoate + NADPH + H+ (R05068, EC 1.1.1.86). Catalysed by ketol-acid reductoisomerase: ilvC.
9) (R)-2,3-Dihydroxy-3-methylpentanoate <=> (S)-3-Methyl-2-oxopentanoic acid. (R)-2,3-Dihydroxy-3-methylpentanoate <=> (S)-3-Methyl-2-oxopentanoic acid + H2O (R05070, EC 4.2.1.9). Catalysed by dihydroxy-acid dehydratase: ilvD.
10) (S)-3-Methyl-2-oxopentanoic acid <=> L-Isoleucine. L-Isoleucine + 2-Oxoglutarate <=> (S)-3-Methyl-2-oxopentanoic acid + L-Glutamate (R02199, EC 2.6.1.42). Catalysed by branched-chain amino acid aminotransferase: ilvE.

## Glycolysis (Embden-Meyerhof pathway), glucose => pyruvate (module M00001, complete in this genome)
1) alpha-D-Glucose <=> alpha-D-Glucose 6-phosphate. ATP + alpha-D-Glucose <=> ADP + alpha-D-Glucose 6-phosphate (R01786, EC 2.7.1.2). Catalysed by glucokinase: nagC (LIL_11307).
2) alpha-D-Glucose 6-phosphate <=> D-Fructose 6-phosphate (R13199, EC 5.3.1.9). Catalysed by glucose-6-phosphate isomerase: pgi (LIL_13208).
3) D-Fructose 6-phosphate <=> D-Fructose 1,6-bisphosphate. ATP + D-Fructose 6-phosphate <=> ADP + D-Fructose 1,6-bisphosphate (R00756, EC 2.7.1.11). Catalysed by 6-phosphofructokinase 1: pfkA (LIL_20099).
4) D-Fructose 1,6-bisphosphate <=> Glycerone phosphate + D-Glyceraldehyde 3-phosphate (R01068, EC 4.1.2.13). Catalysed by fructose-bisphosphate aldolase, class I: fbaB (LIL_12360).
5) Glycerone phosphate <=> D-Glyceraldehyde 3-phosphate. D-Glyceraldehyde 3-phosphate <=> Glycerone phosphate (R01015, EC 5.3.1.1). Catalysed by triosephosphate isomerase (TIM): tpiA (LIL_12226).
6) D-Glyceraldehyde 3-phosphate <=> 3-Phospho-D-glyceroyl phosphate. D-Glyceraldehyde 3-phosphate + Orthophosphate + NAD+ <=> 3-Phospho-D-glyceroyl phosphate + NADH + H+ (R01061, EC 1.2.1.12). Catalysed by glyceraldehyde 3-phosphate dehydrogenase (phosphorylating): gapA (LIL_12220).
7) 3-Phospho-D-glyceroyl phosphate <=> 3-Phospho-D-glycerate. ATP + 3-Phospho-D-glycerate <=> ADP + 3-Phospho-D-glyceroyl phosphate (R01512, EC 2.7.2.3). Catalysed by phosphoglycerate kinase: pgk (LIL_12221).
8) 3-Phospho-D-glycerate <=> 2-Phospho-D-glycerate. 2-Phospho-D-glycerate <=> 3-Phospho-D-glycerate (R01518, EC 5.4.2.11, 5.4.2.12). Catalysed by 2,3-bisphosphoglycerate-independent phosphoglycerate mutase: gpmI (LIL_10381); 2,3-bisphosphoglycerate-dependent phosphoglycerate mutase: pmgA (LIL_20130).
9) 2-Phospho-D-glycerate <=> Phosphoenolpyruvate. 2-Phospho-D-glycerate <=> Phosphoenolpyruvate + H2O (R00658, EC 4.2.1.11). Catalysed by enolase 1/2/3: eno (LIL_12075).
10) Phosphoenolpyruvate <=> Pyruvate. ATP + Pyruvate <=> ADP + Phosphoenolpyruvate (R00200, EC 2.7.1.40). Catalysed by pyruvate kinase: pykF (LIL_12497), pyk2 (LIL_20324).

## Cobalamin biosynthesis, cobyrinate a,c-diamide => cobalamin (module M00122, complete in this genome)
1) Cob(II)yrinate a,c diamide <=> Adenosyl cobyrinate a,c diamide. 2 ATP + 2 Cob(II)yrinate a,c diamide + [Reduced NADPH---hemoprotein reductase] <=> 2 Triphosphate + 2 Adenosyl cobyrinate a,c diamide + [Oxidized NADPH---hemoprotein reductase] (R12184, EC 2.5.1.17). Catalysed by cob(I)alamin adenosyltransferase: LIL_11654; cob(I)alamin adenosyltransferase: cobA (LIL_20136).
2) Adenosyl cobyrinate a,c diamide <=> Adenosyl cobyrinate hexaamide. Adenosyl cobyrinate a,c diamide + 4 L-Glutamine + 4 ATP + 4 H2O <=> Adenosyl cobyrinate hexaamide + 4 L-Glutamate + 4 Orthophosphate + 4 ADP (R05225, EC 6.3.5.10). Catalysed by adenosylcobyric acid synthase: cbiP (LIL_20132).
3) Adenosyl cobyrinate hexaamide <=> Adenosyl cobinamide. ATP + Adenosyl cobyrinate hexaamide + (R)-1-Aminopropan-2-ol <=> ADP + Orthophosphate + Adenosyl cobinamide (R07302, EC 6.3.1.10). Catalysed by adenosylcobinamide-phosphate synthase: cobD (LIL_20131).
4) Adenosyl cobinamide <=> Adenosyl cobinamide phosphate. Adenosyl cobinamide + ATP <=> Adenosyl cobinamide phosphate + ADP (R05221, EC 2.7.1.156). Catalysed by adenosylcobinamide kinase / adenosylcobinamide-phosphate guanylyltransferase: cobP (LIL_20133). Alternatively: Adenosyl cobinamide + GTP <=> Adenosyl cobinamide phosphate + GDP (R06558, EC 2.7.1.156). Catalysed by adenosylcobinamide kinase / adenosylcobinamide-phosphate guanylyltransferase: cobP.
* Alternative to steps 3-4: Adenosyl cobyrinate hexaamide <=> Adenosyl cobinamide phosphate. Adenosyl cobyrinate hexaamide + D-1-Aminopropan-2-ol O-phosphate + ATP <=> Adenosyl cobinamide phosphate + ADP + Orthophosphate (R06529, EC 6.3.1.10). Catalysed by adenosylcobinamide-phosphate synthase: cobD.
5) Adenosyl cobinamide phosphate <=> Adenosine-GDP-cobinamide. Adenosyl cobinamide phosphate + GTP <=> Adenosine-GDP-cobinamide + Diphosphate (R05222, EC 2.7.7.62). Catalysed by adenosylcobinamide kinase / adenosylcobinamide-phosphate guanylyltransferase: cobP.
6) New starting compound: Dimethylbenzimidazole <=> N1-(5-Phospho-alpha-D-ribosyl)-5,6-dimethylbenzimidazole. Nicotinate D-ribonucleotide + Dimethylbenzimidazole <=> Nicotinate + N1-(5-Phospho-alpha-D-ribosyl)-5,6-dimethylbenzimidazole + H+ (R04148, EC 2.4.2.21). Catalysed by nicotinate-nucleotide--dimethylbenzimidazole phosphoribosyltransferase: cobT (LIL_13459).
7) N1-(5-Phospho-alpha-D-ribosyl)-5,6-dimethylbenzimidazole <=> alpha-Ribazole. N1-(5-Phospho-alpha-D-ribosyl)-5,6-dimethylbenzimidazole + H2O <=> alpha-Ribazole + Orthophosphate (R04594, EC 3.1.3.73). Catalysed by alpha-ribazole phosphatase: gpmB (LIL_13461).
8) Adenosine-GDP-cobinamide + alpha-Ribazole <=> Cobamide coenzyme. Cobamide coenzyme + GMP <=> Adenosine-GDP-cobinamide + alpha-Ribazole (R05223, EC 2.7.8.26). Catalysed by adenosylcobinamide-GDP ribazoletransferase: cobS (LIL_13460).

## Lysine biosynthesis, DAP aminotransferase pathway, aspartate => lysine (module M00527, complete in this genome)
1) L-Aspartate <=> 4-Phospho-L-aspartate. ATP + L-Aspartate <=> ADP + 4-Phospho-L-aspartate (R00480, EC 2.7.2.4). Catalysed by aspartate kinase: lysC (LIL_13001).
2) 4-Phospho-L-aspartate <=> L-Aspartate 4-semialdehyde. L-Aspartate 4-semialdehyde + Orthophosphate + NADP+ <=> 4-Phospho-L-aspartate + NADPH + H+ (R02291, EC 1.2.1.11). Catalysed by aspartate-semialdehyde dehydrogenase: asd (LIL_20326).
3) L-Aspartate 4-semialdehyde <=> (2S,4S)-4-Hydroxy-2,3,4,5-tetrahydrodipicolinate. L-Aspartate 4-semialdehyde + Pyruvate <=> (2S,4S)-4-Hydroxy-2,3,4,5-tetrahydrodipicolinate + H2O (R10147, EC 4.3.3.7). Catalysed by 4-hydroxy-tetrahydrodipicolinate synthase: dapA (LIL_10926).
4) (2S,4S)-4-Hydroxy-2,3,4,5-tetrahydrodipicolinate <=> 2,3,4,5-Tetrahydrodipicolinate. 2,3,4,5-Tetrahydrodipicolinate + NAD+ + H2O <=> (2S,4S)-4-Hydroxy-2,3,4,5-tetrahydrodipicolinate + NADH + H+ (R04198, EC 1.17.1.8). Catalysed by 4-hydroxy-tetrahydrodipicolinate reductase: dapB (LIL_10927). Alternatively: 2,3,4,5-Tetrahydrodipicolinate + NADP+ + H2O <=> (2S,4S)-4-Hydroxy-2,3,4,5-tetrahydrodipicolinate + NADPH + H+ (R04199, EC 1.17.1.8). Catalysed by 4-hydroxy-tetrahydrodipicolinate reductase: dapB.
5) 2,3,4,5-Tetrahydrodipicolinate <=> LL-2,6-Diaminoheptanedioate. LL-2,6-Diaminoheptanedioate + 2-Oxoglutarate <=> 2,3,4,5-Tetrahydrodipicolinate + L-Glutamate + H2O (R07613, EC 2.6.1.83). Catalysed by LL-diaminopimelate aminotransferase: LIL_12933.
6) LL-2,6-Diaminoheptanedioate <=> meso-2,6-Diaminoheptanedioate (R02735, EC 5.1.1.7). Catalysed by diaminopimelate epimerase: dapF (LIL_10076).
7) meso-2,6-Diaminoheptanedioate <=> L-Lysine. meso-2,6-Diaminoheptanedioate <=> L-Lysine + CO2 (R00451, EC 4.1.1.20). Catalysed by diaminopimelate decarboxylase: lysA (LIL_10995).

## Gluconeogenesis, oxaloacetate => fructose-6P (module M00003, complete in this genome)
1) Oxaloacetate <=> Phosphoenolpyruvate. ATP + Oxaloacetate <=> ADP + Phosphoenolpyruvate + CO2 (R00341, EC 4.1.1.49). Catalysed by phosphoenolpyruvate carboxykinase (ATP): pckA (LIL_10216).
2) Phosphoenolpyruvate <=> 2-Phospho-D-glycerate. Reaction R00658 (eno), as in step 9 of module M00001.
3) 2-Phospho-D-glycerate <=> 3-Phospho-D-glycerate. Reaction R01518 (gpmI, pmgA), as in step 8 of module M00001.
4) 3-Phospho-D-glycerate <=> 3-Phospho-D-glyceroyl phosphate. Reaction R01512 (pgk), as in step 7 of module M00001.
5) 3-Phospho-D-glyceroyl phosphate <=> D-Glyceraldehyde 3-phosphate. Reaction R01061 (gapA), as in step 6 of module M00001.
6) D-Glyceraldehyde 3-phosphate <=> Glycerone phosphate. Reaction R01015 (tpiA), as in step 5 of module M00001.
7) Glycerone phosphate + D-Glyceraldehyde 3-phosphate <=> D-Fructose 1,6-bisphosphate. Reaction R01068 (fbaB), as in step 4 of module M00001.
8) D-Fructose 1,6-bisphosphate <=> D-Fructose 6-phosphate. D-Fructose 1,6-bisphosphate + H2O <=> D-Fructose 6-phosphate + Orthophosphate (R00762, EC 3.1.3.11). Catalysed by fructose-1,6-bisphosphatase I: fbp (LIL_11828).

## PreQ1 biosynthesis, GTP => 7-Aminomethyl-7-deazaguanine (module M00988, complete in this genome)
1) GTP <=> Formamidopyrimidine nucleoside triphosphate. GTP + H2O <=> Formamidopyrimidine nucleoside triphosphate (R00428, EC 3.5.4.16). Catalysed by GTP cyclohydrolase IA: folE (LIL_13508).
2) Formamidopyrimidine nucleoside triphosphate <=> 2,5-Diaminopyrimidine nucleoside triphosphate. Formamidopyrimidine nucleoside triphosphate + H2O <=> 2,5-Diaminopyrimidine nucleoside triphosphate + Formate (R05046, EC 3.5.4.16). Catalysed by GTP cyclohydrolase IA: folE.
3) 2,5-Diaminopyrimidine nucleoside triphosphate <=> 2,5-Diamino-6-(5'-triphosphoryl-3',4'-trihydroxy-2'-oxopentyl)-amino-4-oxopyrimidine (R05048, EC 3.5.4.16). Catalysed by GTP cyclohydrolase IA: folE.
4) 2,5-Diamino-6-(5'-triphosphoryl-3',4'-trihydroxy-2'-oxopentyl)-amino-4-oxopyrimidine <=> 7,8-Dihydroneopterin 3'-triphosphate. 7,8-Dihydroneopterin 3'-triphosphate + H2O <=> 2,5-Diamino-6-(5'-triphosphoryl-3',4'-trihydroxy-2'-oxopentyl)-amino-4-oxopyrimidine (R04639, EC 3.5.4.16). Catalysed by GTP cyclohydrolase IA: folE.
5) 7,8-Dihydroneopterin 3'-triphosphate <=> 6-Carboxy-5,6,7,8-tetrahydropterin. 7,8-Dihydroneopterin 3'-triphosphate + H2O <=> 6-Carboxy-5,6,7,8-tetrahydropterin + Acetaldehyde + Triphosphate (R09959, EC 4.1.2.50). Catalysed by 6-pyruvoyltetrahydropterin/6-carboxytetrahydropterin synthase: LIL_10287, LIL_11392.
6) 6-Carboxy-5,6,7,8-tetrahydropterin <=> 7-Carboxy-7-carbaguanine. 6-Carboxy-5,6,7,8-tetrahydropterin <=> 7-Carboxy-7-carbaguanine + Ammonia (R10002, EC 4.3.99.3). Catalysed by 7-carboxy-7-deazaguanine synthase: nrdG (LIL_13318).
7) 7-Carboxy-7-carbaguanine <=> 7-Cyano-7-carbaguanine. 2 ATP + Ammonia + 7-Carboxy-7-carbaguanine <=> 2 AMP + 2 Diphosphate + 7-Cyano-7-carbaguanine (R09978, EC 6.3.4.20). Catalysed by 7-cyano-7-deazaguanine synthase: LIL_10288.
8) 7-Cyano-7-carbaguanine <=> 7-Aminomethyl-7-carbaguanine. 7-Aminomethyl-7-carbaguanine + 2 NADP+ <=> 7-Cyano-7-carbaguanine + 2 NADPH + 2 H+ (R07605, EC 1.7.1.13). Catalysed by 7-cyano-7-deazaguanine reductase: LIL_11955.

## Tryptophan biosynthesis, chorismate => tryptophan (module M00023, complete in this genome)
1) Chorismate <=> Anthranilate. Chorismate + Ammonia <=> Anthranilate + Pyruvate + H2O (R00985, EC 4.1.3.27). Catalysed by anthranilate synthase component I: trpE (LIL_10590); anthranilate synthase component II: pabA (LIL_10589). Alternatively: Chorismate + L-Glutamine <=> Anthranilate + Pyruvate + L-Glutamate (R00986, EC 4.1.3.27). Catalysed by anthranilate synthase component I: trpE; anthranilate synthase component II: pabA.
2) Anthranilate <=> N-(5-Phospho-D-ribosyl)anthranilate. N-(5-Phospho-D-ribosyl)anthranilate + Diphosphate <=> Anthranilate + 5-Phospho-alpha-D-ribose 1-diphosphate (R01073, EC 2.4.2.18). Catalysed by anthranilate phosphoribosyltransferase: trpD (LIL_11076).
3) N-(5-Phospho-D-ribosyl)anthranilate <=> 1-(2-Carboxyphenylamino)-1-deoxy-D-ribulose 5-phosphate (R03509, EC 5.3.1.24). Catalysed by phosphoribosylanthranilate isomerase: trpF (LIL_11897).
4) 1-(2-Carboxyphenylamino)-1-deoxy-D-ribulose 5-phosphate <=> Indoleglycerol phosphate. 1-(2-Carboxyphenylamino)-1-deoxy-D-ribulose 5-phosphate <=> Indoleglycerol phosphate + CO2 + H2O (R03508, EC 4.1.1.48). Catalysed by indole-3-glycerol phosphate synthase: trpC (LIL_12875).
5) Indoleglycerol phosphate <=> L-Tryptophan. L-Serine + Indoleglycerol phosphate <=> L-Tryptophan + D-Glyceraldehyde 3-phosphate + H2O (R02722, EC 4.2.1.20). Catalysed by tryptophan synthase alpha chain: trpA (LIL_10944); tryptophan synthase beta chain: trpB (LIL_10943).

## Threonine biosynthesis, aspartate => homoserine => threonine (module M00018, complete in this genome)
1) L-Aspartate <=> 4-Phospho-L-aspartate. Reaction R00480 (lysC), as in step 1 of module M00527.
2) 4-Phospho-L-aspartate <=> L-Aspartate 4-semialdehyde. Reaction R02291 (asd), as in step 2 of module M00527.
3) L-Aspartate 4-semialdehyde <=> L-Homoserine. L-Homoserine + NAD+ <=> L-Aspartate 4-semialdehyde + NADH + H+ (R01773, EC 1.1.1.3). Catalysed by homoserine dehydrogenase: thrA (LIL_10578). Alternatively: L-Homoserine + NADP+ <=> L-Aspartate 4-semialdehyde + NADPH + H+ (R01775, EC 1.1.1.3). Catalysed by homoserine dehydrogenase: thrA.
4) L-Homoserine <=> O-Phospho-L-homoserine. ATP + L-Homoserine <=> ADP + O-Phospho-L-homoserine (R01771, EC 2.7.1.39). Catalysed by homoserine kinase: thrB (LIL_11911).
5) O-Phospho-L-homoserine <=> L-Threonine. O-Phospho-L-homoserine + H2O <=> L-Threonine + Orthophosphate (R01466, EC 4.2.3.1). Catalysed by threonine synthase: thrC (LIL_10490).

## Ornithine biosynthesis, glutamate => ornithine (module M00028, complete in this genome)
1) L-Glutamate <=> N-Acetyl-L-glutamate. Acetyl-CoA + L-Glutamate <=> CoA + N-Acetyl-L-glutamate (R00259, EC 2.3.1.1). Catalysed by amino-acid N-acetyltransferase: argA (LIL_12802); glutamate N-acetyltransferase / amino-acid N-acetyltransferase: argJ (LIL_13370).
2) N-Acetyl-L-glutamate <=> N-Acetyl-L-glutamate 5-phosphate. ATP + N-Acetyl-L-glutamate <=> ADP + N-Acetyl-L-glutamate 5-phosphate (R02649, EC 2.7.2.8). Catalysed by acetylglutamate kinase: LIL_11432, argB (LIL_20101).
3) N-Acetyl-L-glutamate 5-phosphate <=> N-Acetyl-L-glutamate 5-semialdehyde. N-Acetyl-L-glutamate 5-semialdehyde + Orthophosphate + NADP+ <=> N-Acetyl-L-glutamate 5-phosphate + NADPH + H+ (R03443, EC 1.2.1.38). Catalysed by N-acetyl-gamma-glutamyl-phosphate reductase: argC (LIL_11870).
4) N-Acetyl-L-glutamate 5-semialdehyde <=> N-Acetylornithine. N-Acetylornithine + 2-Oxoglutarate <=> N-Acetyl-L-glutamate 5-semialdehyde + L-Glutamate (R02283, EC 2.6.1.11). Catalysed by acetylornithine/N-succinyldiaminopimelate aminotransferase: argD2 (LIL_11891).
5) N-Acetylornithine <=> L-Ornithine. N-Acetylornithine + L-Glutamate <=> L-Ornithine + N-Acetyl-L-glutamate (R02282, EC 2.3.1.35). Catalysed by glutamate N-acetyltransferase / amino-acid N-acetyltransferase: argJ.

## Guanine ribonucleotide biosynthesis, IMP => GDP,GTP (module M00050, complete in this genome)
1) IMP <=> Xanthosine 5'-phosphate. IMP + NAD+ + H2O <=> Xanthosine 5'-phosphate + NADH + H+ (R01130, EC 1.1.1.205). Catalysed by IMP dehydrogenase: LIL_12040.
2) Xanthosine 5'-phosphate <=> GMP. ATP + Xanthosine 5'-phosphate + Ammonia <=> AMP + Diphosphate + GMP (R01230, EC 6.3.5.2). Catalysed by GMP synthase (glutamine-hydrolysing): guaA1 (LIL_11954). Alternatively: ATP + Xanthosine 5'-phosphate + L-Glutamine + H2O <=> AMP + Diphosphate + GMP + L-Glutamate (R01231, EC 6.3.5.2). Catalysed by GMP synthase (glutamine-hydrolysing): guaA1.
3) GMP <=> GDP. ATP + GMP <=> ADP + GDP (R00332, EC 2.7.4.8). Catalysed by guanylate kinase: gmk (LIL_11505).
4) GDP <=> GTP. ATP + GDP <=> ADP + GTP (R00330, EC 2.7.4.6). Catalysed by nucleoside-diphosphate kinase: ndk (LIL_13428).

## Pyrimidine ribonucleotide biosynthesis, UMP => UDP/UTP,CDP/CTP (module M00052, complete in this genome)
1) UMP <=> UDP. ATP + UMP <=> ADP + UDP (R00158, EC 2.7.4.22). Catalysed by uridylate kinase: pyrH (LIL_10936).
2) UDP <=> UTP. ATP + UDP <=> ADP + UTP (R00156, EC 2.7.4.6). Catalysed by nucleoside-diphosphate kinase: ndk.
3) UTP <=> CTP. ATP + UTP + Ammonia <=> ADP + Orthophosphate + CTP (R00571, EC 6.3.4.2). Catalysed by CTP synthase: pyrG (LIL_11660). Alternatively: ATP + UTP + L-Glutamine + H2O <=> ADP + Orthophosphate + CTP + L-Glutamate (R00573, EC 6.3.4.2). Catalysed by CTP synthase: pyrG.
4) CTP <=> CDP. ATP + CDP <=> ADP + CTP (R00570, EC 2.7.4.6). Catalysed by nucleoside-diphosphate kinase: ndk.

## NAD biosynthesis, aspartate => quinolinate => NAD (module M00115, complete in this genome)
1) L-Aspartate <=> Iminoaspartate. L-Aspartate + Oxygen <=> Iminoaspartate + Hydrogen peroxide (R00481, EC 1.4.3.16). Catalysed by L-aspartate oxidase: nadB (LIL_12379).
2) Iminoaspartate <=> Quinolinate. Quinolinate + 2 H2O + Orthophosphate <=> Iminoaspartate + Glycerone phosphate (R04292, EC 2.5.1.72). Catalysed by quinolinate synthase: nadA (LIL_13068).
3) Quinolinate <=> Nicotinate D-ribonucleotide. Nicotinate D-ribonucleotide + Diphosphate + CO2 <=> Quinolinate + 5-Phospho-alpha-D-ribose 1-diphosphate (R03348, EC 2.4.2.19). Catalysed by nicotinate-nucleotide pyrophosphorylase (carboxylating): nadC (LIL_12620).
4) Nicotinate D-ribonucleotide <=> Deamino-NAD+. ATP + Nicotinate D-ribonucleotide <=> Diphosphate + Deamino-NAD+ (R03005, EC 2.7.7.18). Catalysed by nicotinate-nucleotide adenylyltransferase: nadD (LIL_12860).
5) Deamino-NAD+ <=> NAD+. ATP + Deamino-NAD+ + L-Glutamine + H2O <=> AMP + Diphosphate + NAD+ + L-Glutamate (R00257, EC 6.3.5.1). Catalysed by NAD+ synthase (glutamine-hydrolysing): nadE (LIL_12556).

## Pantothenate biosynthesis, valine/L-aspartate => pantothenate (module M00119, complete in this genome)
1) L-Valine <=> 3-Methyl-2-oxobutanoic acid. Reaction R01214 (ilvE), as in step 5 of module M00019.
2) 3-Methyl-2-oxobutanoic acid <=> 2-Dehydropantoate. 5,10-Methylenetetrahydrofolate + 3-Methyl-2-oxobutanoic acid + H2O <=> Tetrahydrofolate + 2-Dehydropantoate (R01226, EC 2.1.2.11). Catalysed by 3-methyl-2-oxobutanoate hydroxymethyltransferase: panB (LIL_13261).
3) 2-Dehydropantoate <=> (R)-Pantoate. (R)-Pantoate + NADP+ <=> 2-Dehydropantoate + NADPH + H+ (R02472, EC 1.1.1.169). Catalysed by 2-dehydropantoate 2-reductase: apbA1 (LIL_10603), apbA2 (LIL_11859).
4) New starting compound: L-Aspartate <=> beta-Alanine. L-Aspartate <=> beta-Alanine + CO2 (R00489, EC 4.1.1.11). Catalysed by aspartate 1-decarboxylase: panD (LIL_12205).
5) (R)-Pantoate + beta-Alanine <=> Pantothenate. ATP + (R)-Pantoate + beta-Alanine <=> AMP + Diphosphate + Pantothenate (R02473, EC 6.3.2.1). Catalysed by pantoate--beta-alanine ligase: panC (LIL_11577).

## Pentose phosphate pathway, non-oxidative phase, fructose-6P => ribose-5P (module M00007, complete in this genome)
1) D-Fructose 6-phosphate + D-Glyceraldehyde 3-phosphate <=> D-Erythrose 4-phosphate + D-Xylulose 5-phosphate (R01067, EC 2.2.1.1). Catalysed by transketolase: LIL_11476, LIL_12317, LIL_12318, LIL_12720.
2) D-Erythrose 4-phosphate + D-Fructose 6-phosphate <=> Sedoheptulose 7-phosphate + D-Glyceraldehyde 3-phosphate. Sedoheptulose 7-phosphate + D-Glyceraldehyde 3-phosphate <=> D-Erythrose 4-phosphate + D-Fructose 6-phosphate (R08575, EC 2.2.1.2). Catalysed by transaldolase: mipB (LIL_11774).
3) Sedoheptulose 7-phosphate + D-Glyceraldehyde 3-phosphate <=> D-Ribose 5-phosphate + D-Xylulose 5-phosphate (R01641, EC 2.2.1.1). Catalysed by transketolase: LIL_11476, LIL_12317, LIL_12318, LIL_12720.
4) D-Xylulose 5-phosphate <=> D-Ribulose 5-phosphate. D-Ribulose 5-phosphate <=> D-Xylulose 5-phosphate (R01529, EC 5.1.3.1). Catalysed by ribulose-phosphate 3-epimerase: rpe (LIL_11674).
5) D-Ribulose 5-phosphate <=> D-Ribose 5-phosphate. D-Ribose 5-phosphate <=> D-Ribulose 5-phosphate (R01056, EC 5.3.1.6). Catalysed by ribose 5-phosphate isomerase B: rpiB (LIL_10318).
